Lysine metabolism in Blautia nov ERR1204049
Subsystem of AGORA2 Blautia nov ERR1204049, a genome-scale metabolic model of Blautia nov ERR1204049, version 2.01. It holds 6 reactions and 7 genes.

- LL-2,6-Diaminoheptanedioate + 2-Oxoglutarate ⇌ L-glutamate + H2O + H+ + 2,3,4,5-Tetrahydrodipicolinate in the cytosol. L,L-diaminopimelate aminotransferase (EC 2.6.1.83), encoded by ERR1204049.contigs.RAST.CDS.2100.
- 2-Oxoglutarate + N-Succinyl-LL-2,6-diaminoheptanedioate ⇌ L-glutamate + N-Succinyl-2-L-amino-6-oxoheptanedioate in the cytosol. succinyldiaminopimelate transaminase (EC 2.6.1.17), encoded by ERR1204049.contigs.RAST.CDS.888.
- LL-2,6-Diaminoheptanedioate ⇌ meso-2,6-Diaminoheptanedioate in the cytosol. diaminopimelate epimerase (EC 5.1.1.7), encoded by ERR1204049.contigs.RAST.CDS.2864 or ERR1204049.contigs.RAST.CDS.3043.
- meso-2,6-Diaminoheptanedioate + H+ → CO2 + L-lysine in the cytosol. diaminopimelate decarboxylase (EC 4.1.1.20), encoded by ERR1204049.contigs.RAST.CDS.2486.
- H+ + L-lysine → 1,5-Diaminopentane + CO2 in the cytosol. lysine decarboxylase (EC 4.1.1.18), encoded by ERR1204049.contigs.RAST.CDS.2236 or ERR1204049.contigs.RAST.CDS.615.
- L-2-Amino-6-oxopimelate → H2O + H+ + 2,3,4,5-Tetrahydrodipicolinate in the cytosol. L-2-Amino-6-oxopimelate conversion to 2,3,4,5-Tetrahydrodipicolinate (spontaneous), no gene assigned.